Pathway: Microbial metabolism in diverse environments - Klebsiella michiganensis HKOPL1 (part 2 of 3)
KEGG pathway koy01120
Organism: Klebsiella michiganensis HKOPL1 (Prokaryotes > Bacteria > Enterobacteria > Klebsiella)
Derived from the reference map by orthology, which does not show that the pathway is active here.

Formaldehyde assimilation, ribulose monophosphate pathway (module M00345, partly present)
3. D-Fructose 6-phosphate <=> D-Fructose 1,6-bisphosphate. ATP + D-Fructose 6-phosphate <=> ADP + D-Fructose 1,6-bisphosphate (R00756, EC 2.7.1.11). Catalysed by 6-phosphofructokinase 1: J415_02485, J415_02775; 6-phosphofructokinase 2: J415_14700.
4. D-Fructose 1,6-bisphosphate <=> D-Glyceraldehyde 3-phosphate. Reaction R01068 (J415_02760, J415_03635, J415_03640, J415_07200, J415_12100), as in step 5 of module M00165.

Further reactions
  Acetyl-CoA <=> Malonyl-CoA. ATP + Acetyl-CoA + HCO3- <=> ADP + Orthophosphate + Malonyl-CoA (R00742, EC 6.4.1.2). Catalysed by acetyl-CoA carboxylase, biotin carboxylase subunit: J415_05650; acetyl-CoA carboxylase carboxyl transferase subunit alpha: J415_26185; acetyl-CoA carboxylase carboxyl transferase subunit beta: J415_11055; acetyl-CoA carboxylase biotin carboxyl carrier protein: J415_05655.
  3-Hydroxypropionyl-CoA <=> Propenoyl-CoA. 3-Hydroxypropionyl-CoA <=> Propenoyl-CoA + H2O (R03045, EC 4.2.1.17). Catalysed by enoyl-CoA hydratase: J415_18185; 3-hydroxyacyl-CoA dehydrogenase / enoyl-CoA hydratase / 3-hydroxybutyryl-CoA epimerase: fadJ; 3-hydroxyacyl-CoA dehydrogenase / enoyl-CoA hydratase / 3-hydroxybutyryl-CoA epimerase / enoyl-CoA isomerase: fadB.
  Propenoyl-CoA <=> Propanoyl-CoA. Propanoyl-CoA + NADP+ <=> Propenoyl-CoA + NADPH + H+ (R00919, EC 1.3.1.-). Catalysed by acrylyl-CoA reductase (NADPH): J415_05675.
  (R)-Methylmalonyl-CoA <=> Succinyl-CoA (R00833, EC 5.4.99.2). Catalysed by methylmalonyl-CoA mutase: J415_07240.
  Crotonoyl-CoA <=> (S)-3-Hydroxybutanoyl-CoA. (S)-3-Hydroxybutanoyl-CoA <=> Crotonoyl-CoA + H2O (R03026, EC 4.2.1.17). Catalysed by enoyl-CoA hydratase: J415_18185; 3-hydroxyacyl-CoA dehydrogenase / enoyl-CoA hydratase / 3-hydroxybutyryl-CoA epimerase: fadJ; 3-hydroxyacyl-CoA dehydrogenase / enoyl-CoA hydratase / 3-hydroxybutyryl-CoA epimerase / enoyl-CoA isomerase: fadB.
  (S)-3-Hydroxybutanoyl-CoA <=> Acetoacetyl-CoA. (S)-3-Hydroxybutanoyl-CoA + NAD+ <=> Acetoacetyl-CoA + NADH + H+ (R01975, EC 1.1.1.35). Catalysed by 3-hydroxyacyl-CoA dehydrogenase / enoyl-CoA hydratase / 3-hydroxybutyryl-CoA epimerase: fadJ; 3-hydroxyacyl-CoA dehydrogenase / enoyl-CoA hydratase / 3-hydroxybutyryl-CoA epimerase / enoyl-CoA isomerase: fadB.
  Acetoacetyl-CoA <=> Acetyl-CoA. 2 Acetyl-CoA <=> CoA + Acetoacetyl-CoA (R00238, EC 2.3.1.16, 2.3.1.9). Catalysed by acetyl-CoA C-acetyltransferase: J415_07590, J415_07685, J415_07900; acetyl-CoA acyltransferase: fadA, fadI.
  2-Hydroxymuconate <=> gamma-Oxalocrotonate (R03966, EC 5.3.2.6). Catalysed by 4-oxalocrotonate tautomerase: J415_07610, J415_16810, J415_17710.
  2-Hydroxy-5-methyl-cis,cis-muconate <=> 2-Oxo-5-methyl-cis-muconate (R05389, EC 5.3.2.6). Catalysed by 4-oxalocrotonate tautomerase: J415_07610, J415_16810, J415_17710.
  L-Lysine <=> D-Lysine (R00460, EC 5.1.1.10). Catalysed by amino-acid racemase: J415_07975.
  2-Oxoadipate <=> (R)-2-Hydroxyglutarate. 2-Oxoadipate + Oxygen <=> (R)-2-Hydroxyglutarate + CO2 (R13011, EC 1.13.11.93). Catalysed by 2-oxoadipate dioxygenase/decarboxylase: J415_18000.
  (R)-2-Hydroxyglutarate <=> 2-Oxoglutarate (R13036, EC 1.1.-.-). Catalysed by (R)-2-hydroxyglutarate dehydrogenase: J415_14805.
  Glycine <=> L-Serine. 5,10-Methylenetetrahydrofolate + Glycine + H2O <=> Tetrahydrofolate + L-Serine (R00945, EC 2.1.2.1). Catalysed by glycine hydroxymethyltransferase: glyA (J415_10035).
  Hydroxypyruvate <=> D-Glycerate. D-Glycerate + NAD+ <=> Hydroxypyruvate + NADH + H+ (R01388, EC 1.1.1.81). Catalysed by glyoxylate/hydroxypyruvate/2-ketogluconate reductase: J415_04195; glyoxylate/hydroxypyruvate reductase: J415_09440, ghrA (J415_20440).
  D-Glycerate <=> 2-Phospho-D-glycerate. D-Glycerate + ATP <=> 2-Phospho-D-glycerate + ADP (R08572, EC 2.7.1.165). Catalysed by glycerate 2-kinase: J415_06305, J415_07660, J415_08525.
  2-Phospho-D-glycerate <=> Phosphoenolpyruvate. 2-Phospho-D-glycerate <=> Phosphoenolpyruvate + H2O (R00658, EC 4.2.1.11). Catalysed by enolase 1/2/3: eno (J415_08555).
  p-Tolualdehyde <=> Toluate. p-Tolualdehyde + NADP+ + H2O <=> Toluate + NADPH + H+ (R05289, EC 1.2.1.28). Catalysed by benzaldehyde dehydrogenase (NAD): J415_17845.
  2-Methylbenzaldehyde <=> o-Toluate. 2-Methylbenzaldehyde + NADP+ + H2O <=> o-Toluate + NADPH + H+ (R05663, EC 1.2.1.28). Catalysed by benzaldehyde dehydrogenase (NAD): J415_17845.
  3-Methylbenzaldehyde <=> m-Methylbenzoate. 3-Methylbenzaldehyde + NADP+ + H2O <=> m-Methylbenzoate + NADPH + H+ (R05664, EC 1.2.1.28). Catalysed by benzaldehyde dehydrogenase (NAD): J415_17845.
  Acetate <=> Acetyl-CoA. ATP + Acetate + CoA <=> AMP + Diphosphate + Acetyl-CoA (R00235, EC 6.2.1.1). Catalysed by acetyl-CoA synthetase: J415_01280.
  CO2 <=> Formate. CO2 + Hydrogen <=> Formate (R12754, EC 1.17.98.5). Catalysed by formate dehydrogenase (hydrogenase) / hydrogen-dependent carbon dioxide reductase: J415_01260, J415_01265, J415_14320, J415_14325, J415_15105.
  10-Formyltetrahydrofolate <=> 5,10-Methenyltetrahydrofolate. 5,10-Methenyltetrahydrofolate + H2O <=> 10-Formyltetrahydrofolate + H+ (R01655, EC 3.5.4.9). Catalysed by methylenetetrahydrofolate dehydrogenase (NADP+) / methenyltetrahydrofolate cyclohydrolase: J415_24330.
  5,10-Methenyltetrahydrofolate <=> 5,10-Methylenetetrahydrofolate. 5,10-Methylenetetrahydrofolate + NADP+ <=> 5,10-Methenyltetrahydrofolate + NADPH (R01220, EC 1.5.1.5). Catalysed by methylenetetrahydrofolate dehydrogenase (NADP+) / methenyltetrahydrofolate cyclohydrolase: J415_24330.
  5,10-Methylenetetrahydrofolate <=> 5-Methyltetrahydrofolate. 5-Methyltetrahydrofolate + NAD+ <=> 5,10-Methylenetetrahydrofolate + NADH + H+ (R07168, EC 1.5.1.54). Catalysed by methylenetetrahydrofolate reductase (NADH): metF (J415_02415).
  D-Galactonate <=> 2-Dehydro-3-deoxy-D-galactonate. D-Galactonate <=> 2-Dehydro-3-deoxy-D-galactonate + H2O (R03033, EC 4.2.1.6). Catalysed by galactonate dehydratase: J415_03215.
  3-Oxopropanoate <=> Acetyl-CoA. 3-Oxopropanoate + CoA + NAD+ <=> Acetyl-CoA + CO2 + NADH + H+ (R00705, EC 1.2.1.18, 1.2.1.27). Catalysed by malonate-semialdehyde dehydrogenase (acetylating) / methylmalonate-semialdehyde dehydrogenase: J415_00385, J415_00605.
  3-Oxopropanoate <=> Acetyl-CoA. 3-Oxopropanoate + CoA + NADP+ <=> Acetyl-CoA + CO2 + NADPH + H+ (R00706, EC 1.2.1.18). Catalysed by malonate-semialdehyde dehydrogenase (acetylating) / methylmalonate-semialdehyde dehydrogenase: J415_00385, J415_00605.
  6-Phospho-D-gluconate <=> 2-Dehydro-3-deoxy-6-phospho-D-gluconate. 6-Phospho-D-gluconate <=> 2-Dehydro-3-deoxy-6-phospho-D-gluconate + H2O (R02036, EC 4.2.1.12). Catalysed by phosphogluconate dehydratase: J415_13770.
  Oxaloacetate <=> Phosphoenolpyruvate. ATP + Oxaloacetate <=> ADP + Phosphoenolpyruvate + CO2 (R00341, EC 4.1.1.49). Catalysed by phosphoenolpyruvate carboxykinase (ATP): J415_05090, J415_14275.
  (S)-Malate <=> Pyruvate + CO2. (S)-Malate + NADP+ <=> Pyruvate + CO2 + NADPH + H+ (R00216, EC 1.1.1.40). Catalysed by malate dehydrogenase (oxaloacetate-decarboxylating)(NADP+): J415_10600.
  2-Oxo-2,3-dihydrofuran-5-acetate <=> 3-Oxoadipate. 2-Oxo-2,3-dihydrofuran-5-acetate + H2O <=> 3-Oxoadipate (R02991, EC 3.1.1.24). Catalysed by 3-oxoadipate enol-lactonase: J415_15845.
  Benzaldehyde <=> Benzoate. Benzaldehyde + NAD+ + H2O <=> Benzoate + NADH + H+ (R01419, EC 1.2.1.28). Catalysed by benzaldehyde dehydrogenase (NAD): J415_17845.
  (Z)-But-2-ene-1,2,3-tricarboxylate <=> (2S,3R)-3-Hydroxybutane-1,2,3-tricarboxylate. (2S,3R)-3-Hydroxybutane-1,2,3-tricarboxylate <=> (Z)-But-2-ene-1,2,3-tricarboxylate + H2O (R04425, EC 4.2.1.99). Catalysed by aconitate hydratase 2 / 2-methylisocitrate dehydratase: J415_26635; aconitate hydratase A / 2-methylisocitrate dehydratase: J415_19205.
  (S)-Malate <=> Oxaloacetate. (S)-Malate + Quinone <=> Oxaloacetate + Hydroquinone (R00361, EC 1.1.5.4). Catalysed by malate dehydrogenase (quinone): J415_11580, J415_15900.
  Acetaldehyde <=> Acetate. Acetaldehyde + NADP+ + H2O <=> Acetate + NADPH + H+ (R00711, EC 1.2.1.-). Catalysed by aldehyde dehydrogenase: J415_09335.
  Acetylene <=> Ethylene. Acetylene + Reduced ferredoxin + 2 H+ + ATP + H2O <=> Ethylene + Oxidized ferredoxin + ADP + Orthophosphate (R05496, EC 1.18.6.1). Catalysed by nitrogenase molybdenum-iron protein alpha chain: J415_12675; nitrogenase iron protein NifH: J415_12680; nitrogenase molybdenum-iron protein beta chain: J415_12670.
  Ethylene glycol <=> Glycolaldehyde. Ethylene glycol + NAD+ <=> Glycolaldehyde + NADH + H+ (R01781, EC 1.1.1.77). Catalysed by lactaldehyde reductase: J415_08835.
  Glycolaldehyde <=> Glycolate. Glycolaldehyde + NAD+ + H2O <=> Glycolate + NADH + H+ (R01333, EC 1.2.1.21). Catalysed by lactaldehyde dehydrogenase / glycolaldehyde dehydrogenase: J415_18090.
  Glycolate <=> Glyoxylate. Glycolate + NADP+ <=> Glyoxylate + NADPH + H+ (R00465, EC 1.1.1.79). Catalysed by glyoxylate/hydroxypyruvate/2-ketogluconate reductase: J415_04195; glyoxylate/hydroxypyruvate reductase: J415_09440, ghrA.
  Succinate + 2-Hydroxy-2,4-pentadienoate <=> 2-Hydroxy-6-oxonona-2,4-diene-1,9-dioate. 2-Hydroxy-2,4-pentadienoate + Succinate <=> 2-Hydroxy-6-oxonona-2,4-diene-1,9-dioate + H2O (R02603, EC 3.7.1.14). Catalysed by 2-hydroxy-6-oxonona-2,4-dienedioate hydrolase: J415_14960.
  (S)-Malate <=> Glyoxylate. (S)-Malate + CoA <=> Acetyl-CoA + H2O + Glyoxylate (R00472, EC 2.3.3.9). Catalysed by malate synthase: J415_01705.
  Pyruvate <=> Phosphoenolpyruvate. ATP + Pyruvate <=> ADP + Phosphoenolpyruvate (R00200, EC 2.7.1.40). Catalysed by pyruvate kinase: J415_13755, J415_14895.
  Phosphonoacetaldehyde <=> Acetaldehyde. Phosphonoacetaldehyde + H2O <=> Acetaldehyde + Orthophosphate (R00747, EC 3.11.1.1). Catalysed by phosphonoacetaldehyde hydrolase: J415_03365.
  Pyruvate <=> Acetyl-CoA. Pyruvate + CoA + NAD+ <=> Acetyl-CoA + CO2 + NADH + H+ (R00209, EC 1.2.1.104). Catalysed by pyruvate dehydrogenase E1 component: aceE (J415_26665); dihydrolipoyl dehydrogenase: J415_17150, J415_26655; pyruvate dehydrogenase E2 component (dihydrolipoyllysine-residue acetyltransferase): J415_17145, aceF (J415_26660).
  Pyruvate <=> Acetyl-CoA. Acetyl-CoA + Formate <=> CoA + Pyruvate (R00212, EC 2.3.1.54). Catalysed by formate C-acetyltransferase: J415_21625.
  Pyruvate + Succinate semialdehyde <=> 2,4-Dihydroxyhept-2-enedioate. Succinate semialdehyde + Pyruvate <=> 2,4-Dihydroxyhept-2-enedioate (R01647, EC 4.1.2.52). Catalysed by 4-hydroxy-2-oxoheptanedioate aldolase: J415_27705.
  Succinate semialdehyde <=> Succinate. Succinate semialdehyde + NAD+ + H2O <=> Succinate + NADH + H+ (R00713, EC 1.2.1.16, 1.2.1.24). Catalysed by succinate-semialdehyde dehydrogenase / glutarate-semialdehyde dehydrogenase: gabD, J415_27755; succinate-semialdehyde dehydrogenase: J415_16340.
  Succinate semialdehyde <=> Succinate. Succinate semialdehyde + NADP+ + H2O <=> Succinate + NADPH + H+ (R00714, EC 1.2.1.16, 1.2.1.79). Catalysed by succinate-semialdehyde dehydrogenase / glutarate-semialdehyde dehydrogenase: gabD, J415_27755; succinate-semialdehyde dehydrogenase: J415_16340.
  (S)-3-Hydroxybutanoyl-CoA <=> Acetoacetyl-CoA. (S)-3-Hydroxybutanoyl-CoA + NADP+ <=> Acetoacetyl-CoA + NADPH + H+ (R01976, EC 1.1.1.157). Catalysed by 3-hydroxybutyryl-CoA dehydrogenase: J415_18175.
  L-Glutamate <=> L-Glutamine. 2 L-Glutamate + NADP+ <=> L-Glutamine + 2-Oxoglutarate + NADPH + H+ (R00114, EC 1.4.1.13). Catalysed by glutamate synthase (NADPH) large chain: gltB; glutamate synthase (NADPH) small chain: gltD.
  L-Glutamate <=> 2-Oxoglutarate. L-Glutamate + NAD+ + H2O <=> 2-Oxoglutarate + Ammonia + NADH + H+ (R00243, EC 1.4.1.3). Catalysed by glutamate dehydrogenase (NAD(P)+): J415_18100.
  2-Oxoglutarate <=> Succinyl-CoA. 2-Oxoglutarate + CoA + NAD+ <=> Succinyl-CoA + CO2 + NADH + H+ (R08549, EC 1.2.1.105). Catalysed by 2-oxoglutarate dehydrogenase E1 component: sucA (J415_22940); dihydrolipoyl dehydrogenase: J415_17150, J415_26655; 2-oxoglutarate dehydrogenase E2 component (dihydrolipoamide succinyltransferase): J415_22935.
  4-Aminobutanoate <=> Succinate semialdehyde. 4-Aminobutanoate + 2-Oxoglutarate <=> Succinate semialdehyde + L-Glutamate (R01648, EC 2.6.1.19). Catalysed by 4-aminobutyrate aminotransferase: J415_04885.
  L-Glutamate <=> L-Glutamyl-tRNA(Glu). tRNA(Glu) + L-Glutamate + ATP <=> L-Glutamyl-tRNA(Glu) + Diphosphate + AMP (R05578, EC 6.1.1.17). Catalysed by glutamyl-tRNA synthetase: gltX (J415_10845).
  L-Glutamyl-tRNA(Glu) <=> (S)-4-Amino-5-oxopentanoate. L-Glutamyl-tRNA(Glu) + NADPH + H+ <=> (S)-4-Amino-5-oxopentanoate + tRNA(Glu) + NADP+ (R04109, EC 1.2.1.70). Catalysed by glutamyl-tRNA reductase: hemA (J415_14455).
  (S)-4-Amino-5-oxopentanoate <=> 5-Aminolevulinate. 5-Aminolevulinate <=> (S)-4-Amino-5-oxopentanoate (R02272, EC 5.4.3.8). Catalysed by glutamate-1-semialdehyde 2,1-aminomutase: J415_26335.
  5-Aminolevulinate <=> Porphobilinogen. 2 5-Aminolevulinate <=> Porphobilinogen + 2 H2O (R00036, EC 4.2.1.24). Catalysed by porphobilinogen synthase: J415_25290.
  Porphobilinogen <=> Hydroxymethylbilane. 4 Porphobilinogen + H2O <=> Hydroxymethylbilane + 4 Ammonia (R00084, EC 2.5.1.61). Catalysed by hydroxymethylbilane synthase: hemC (J415_02125).
  Hydroxymethylbilane <=> Uroporphyrinogen III. Hydroxymethylbilane <=> Uroporphyrinogen III + H2O (R03165, EC 4.2.1.75). Catalysed by uroporphyrinogen-III synthase: hemD (J415_02130).
  Uroporphyrinogen III <=> Precorrin 2. 2 S-Adenosyl-L-methionine + Uroporphyrinogen III <=> 2 S-Adenosyl-L-homocysteine + Precorrin 2 (R03194, EC 2.1.1.107). Catalysed by uroporphyrin-III C-methyltransferase / precorrin-2 dehydrogenase / sirohydrochlorin ferrochelatase: cysG (J415_05185), J415_08615; uroporphyrin-III C-methyltransferase: J415_02135.
  Precorrin 2 <=> Sirohydrochlorin. Precorrin 2 + NAD+ <=> Sirohydrochlorin + NADH + H+ (R03947, EC 1.3.1.76). Catalysed by uroporphyrin-III C-methyltransferase / precorrin-2 dehydrogenase / sirohydrochlorin ferrochelatase: cysG, J415_08615.
  Isocitrate <=> Glyoxylate. Isocitrate <=> Succinate + Glyoxylate (R00479, EC 4.1.3.1). Catalysed by isocitrate/methylisocitrate lyase: J415_01700.
  3-Phospho-D-glycerate <=> 3-Phosphonooxypyruvate. 3-Phospho-D-glycerate + NAD+ <=> 3-Phosphonooxypyruvate + NADH + H+ (R01513, EC 1.1.1.95). Catalysed by D-3-phosphoglycerate dehydrogenase / 2-oxoglutarate reductase: J415_04610, J415_07255, J415_16610, J415_23465.
  Glycerone phosphate <=> Methylglyoxal. Glycerone phosphate <=> Methylglyoxal + Orthophosphate (R01016, EC 4.2.3.3). Catalysed by methylglyoxal synthase: J415_21355.
  D-Ribose 5-phosphate <=> 5-Phospho-alpha-D-ribose 1-diphosphate. ATP + D-Ribose 5-phosphate <=> AMP + 5-Phospho-alpha-D-ribose 1-diphosphate (R01049, EC 2.7.6.1). Catalysed by ribose-phosphate pyrophosphokinase: J415_05275, J415_14440.
  Glutaconyl-1-CoA <=> Crotonoyl-CoA. Glutaconyl-1-CoA <=> Crotonoyl-CoA + CO2 (R03028, EC 1.3.8.6, 7.2.4.5). Catalysed by carboxybiotin decarboxylase: J415_05815, J415_27115.
  L-Serine <=> O-Acetyl-L-serine. L-Serine + Acetyl-CoA <=> O-Acetyl-L-serine + CoA (R00586, EC 2.3.1.30). Catalysed by serine O-acetyltransferase: cysE (J415_03955), J415_18935.
  Hydrogen sulfide + O-Acetyl-L-serine <=> Acetate + L-Cysteine. O-Acetyl-L-serine + Hydrogen sulfide <=> L-Cysteine + Acetate (R00897, EC 2.5.1.47). Catalysed by cysteine synthase: J415_10795, J415_24785.
  L-Serine <=> 5,10-Methylenetetrahydromethanopterin. L-Serine + 5,6,7,8-Tetrahydromethanopterin <=> 5,10-Methylenetetrahydromethanopterin + Glycine + H2O (R09099, EC 2.1.2.1). Catalysed by glycine hydroxymethyltransferase: glyA.
  2-Phospho-D-glycerate <=> 3-Phospho-D-glycerate (R01518, EC 5.4.2.11, 5.4.2.12). Catalysed by 2,3-bisphosphoglycerate-dependent phosphoglycerate mutase: gpmA (J415_22765); 2,3-bisphosphoglycerate-independent phosphoglycerate mutase: J415_03930; 2,3-bisphosphoglycerate-dependent phosphoglycerate mutase: J415_18300, J415_27365.
  alpha-D-Glucose 6-phosphate <=> beta-D-Fructose 6-phosphate (R02740, EC 5.3.1.9). Catalysed by glucose-6-phosphate isomerase: pgi.
  4-Maleylacetoacetate <=> 4-Fumarylacetoacetate (R03181, EC 5.2.1.2). Catalysed by maleylacetoacetate isomerase: J415_11885.
  2,5-Dihydroxybenzoate <=> Maleylpyruvate. 2,5-Dihydroxybenzoate + Oxygen <=> Maleylpyruvate (R02656, EC 1.13.11.4). Catalysed by gentisate 1,2-dioxygenase: J415_11875.
  3-Fumarylpyruvate <=> Fumarate + Pyruvate. 3-Fumarylpyruvate + H2O <=> Fumarate + Pyruvate (R01085, EC 3.7.1.20). Catalysed by fumarylpyruvate hydrolase: J415_11880.
  4-Hydroxybenzoate <=> Phenol. 4-Hydroxybenzoate <=> Phenol + CO2 (R01238, EC 4.1.1.61). Catalysed by vanillate/4-hydroxybenzoate decarboxylase subunit C: J415_08705; flavin prenyltransferase: J415_07435, J415_08700, J415_11080; vanillate/4-hydroxybenzoate decarboxylase subunit D: J415_08710.
  3,4-Dihydroxybenzoate <=> 3-Carboxy-cis,cis-muconate. 3,4-Dihydroxybenzoate + Oxygen <=> 3-Carboxy-cis,cis-muconate (R01631, EC 1.13.11.3). Catalysed by protocatechuate 3,4-dioxygenase, alpha subunit: J415_18010; protocatechuate 3,4-dioxygenase, beta subunit: J415_18005.
  Formate <=> CO2. Formate + NAD+ <=> H+ + CO2 + NADH (R00519, EC 1.17.1.9). Catalysed by formate dehydrogenase major subunit: J415_02790, J415_02795; formate dehydrogenase iron-sulfur subunit: J415_02800; formate dehydrogenase subunit gamma: J415_02805.
  4-Hydroxybenzoate <=> 3,4-Dihydroxybenzoate. 4-Hydroxybenzoate + Oxygen + NADPH + H+ <=> 3,4-Dihydroxybenzoate + NADP+ + H2O (R01298, EC 1.14.13.2). Catalysed by p-hydroxybenzoate 3-monooxygenase: J415_27530.
  S-(Hydroxymethyl)glutathione <=> S-Formylglutathione. S-(Hydroxymethyl)glutathione + NAD+ <=> S-Formylglutathione + NADH + H+ (R06983, EC 1.1.1.284). Catalysed by S-(hydroxymethyl)glutathione dehydrogenase / alcohol dehydrogenase: J415_18030.
  3-Hydroxybenzaldehyde <=> 3-Hydroxybenzoate. 3-Hydroxybenzaldehyde + NAD+ + H2O <=> 3-Hydroxybenzoate + NADH + H+ (R07667, EC 1.2.1.28). Catalysed by benzaldehyde dehydrogenase (NAD): J415_17845.
  4-Hydroxybenzaldehyde <=> 4-Hydroxybenzoate. 4-Hydroxybenzaldehyde + NAD+ + H2O <=> 4-Hydroxybenzoate + NADH + H+ (R01293, EC 1.2.1.28). Catalysed by benzaldehyde dehydrogenase (NAD): J415_17845.
  D-Gluconic acid <=> 6-Phospho-D-gluconate. ATP + D-Gluconic acid <=> ADP + 6-Phospho-D-gluconate (R01737, EC 2.7.1.12). Catalysed by gluconokinase: gntK (J415_05010).
  D-Gluconic acid <=> 2-Keto-D-gluconic acid. D-Gluconic acid + NADP+ <=> 2-Keto-D-gluconic acid + NADPH + H+ (R01739, EC 1.1.1.215). Catalysed by glyoxylate/hydroxypyruvate/2-ketogluconate reductase: J415_04195.
  2-Dehydro-3-deoxy-D-gluconate <=> (4S)-4,6-Dihydroxy-2,5-dioxohexanoate. 2-Dehydro-3-deoxy-D-gluconate + NAD+ <=> (4S)-4,6-Dihydroxy-2,5-dioxohexanoate + NADH + H+ (R01542, EC 1.1.1.127). Catalysed by 2-dehydro-3-deoxy-D-gluconate 5-dehydrogenase: J415_07915, J415_19375.
  L-Aspartate 4-semialdehyde <=> (2S,4S)-4-Hydroxy-2,3,4,5-tetrahydrodipicolinate. L-Aspartate 4-semialdehyde + Pyruvate <=> (2S,4S)-4-Hydroxy-2,3,4,5-tetrahydrodipicolinate + H2O (R10147, EC 4.3.3.7). Catalysed by 4-hydroxy-tetrahydrodipicolinate synthase: J415_10530, J415_13535, J415_21190, J415_25795.
  L-2,4-Diaminobutanoate <=> 1,3-Diaminopropane. L-2,4-Diaminobutanoate <=> 1,3-Diaminopropane + CO2 (R07650, EC 4.1.1.86). Catalysed by L-2,4-diaminobutyrate decarboxylase: J415_17295.
  2-Oxohept-3-enedioate <=> 2,4-Dihydroxyhept-2-enedioate. 2-Oxohept-3-enedioate + H2O <=> 2,4-Dihydroxyhept-2-enedioate (R04132, EC 4.2.1.-). Catalysed by 2-oxo-hept-3-ene-1,7-dioate hydratase: J415_27700.
  3-Hydroxypimeloyl-CoA <=> 3-Oxopimeloyl-CoA. 3-Hydroxypimeloyl-CoA + NAD+ <=> 3-Oxopimeloyl-CoA + NADH + H+ (R05305, EC 1.1.1.35). Catalysed by 3-hydroxyacyl-CoA dehydrogenase / enoyl-CoA hydratase / 3-hydroxybutyryl-CoA epimerase: fadJ; 3-hydroxyacyl-CoA dehydrogenase / enoyl-CoA hydratase / 3-hydroxybutyryl-CoA epimerase / enoyl-CoA isomerase: fadB.
  3-Oxopimeloyl-CoA <=> Glutaryl-CoA. 3-Oxopimeloyl-CoA + CoA <=> Glutaryl-CoA + Acetyl-CoA (R05586, EC 2.3.1.16). Catalysed by acetyl-CoA acyltransferase: fadA, fadI.
  5-Hydroxyisourate <=> 5-Hydroxy-2-oxo-4-ureido-2,5-dihydro-1H-imidazole-5-carboxylate. 5-Hydroxyisourate + H2O <=> 5-Hydroxy-2-oxo-4-ureido-2,5-dihydro-1H-imidazole-5-carboxylate (R06601, EC 3.5.2.17). Catalysed by 5-hydroxyisourate hydrolase: J415_14290, J415_20795.
  5-Hydroxy-2-oxo-4-ureido-2,5-dihydro-1H-imidazole-5-carboxylate <=> (S)-Allantoin. 5-Hydroxy-2-oxo-4-ureido-2,5-dihydro-1H-imidazole-5-carboxylate <=> (S)-Allantoin + CO2 (R06604, EC 4.1.1.97). Catalysed by 2-oxo-4-hydroxy-4-carboxy-5-ureidoimidazoline decarboxylase: J415_20800.
  (S)-Allantoin <=> Allantoate. (S)-Allantoin + H2O <=> Allantoate (R02425, EC 3.5.2.5). Catalysed by allantoinase: J415_20765.
  Urea <=> HCO3- + Ammonia. Urea + 2 H2O <=> HCO3- + 2 Ammonia (R13420, EC 3.5.1.5). Catalysed by urease subunit alpha: ureC (J415_06670); urease subunit beta: ureB (J415_06675); urease subunit gamma: ureA (J415_06680).
  Ammonia <=> L-Glutamine. ATP + L-Glutamate + Ammonia <=> ADP + Orthophosphate + L-Glutamine (R00253, EC 6.3.1.2). Catalysed by glutamine synthetase: glnA (J415_02845).
  Allantoate <=> (S)-Ureidoglycine. Allantoate + H2O <=> (S)-Ureidoglycine + Ammonia + CO2 (R02423, EC 3.5.3.9). Catalysed by allantoate deiminase: J415_20705.
  (S)-Allantoin <=> (R)(-)-Allantoin (R03925, EC 5.1.99.3). Catalysed by allantoin racemase: J415_20770.
  Dimethyl sulfide <=> Dimethyl sulfoxide. Dimethyl sulfide + Menaquinone + H2O <=> Dimethyl sulfoxide + Menaquinol (R09501, EC 1.8.5.3). Catalysed by anaerobic dimethyl sulfoxide reductase subunit A: J415_21680; anaerobic dimethyl sulfoxide reductase subunit B: J415_16030, J415_21675; anaerobic dimethyl sulfoxide reductase subunit C: J415_21670.
  Acrylic acid <=> Acrylamide. Acrylic acid + Ammonia <=> Acrylamide + H2O (R05551, EC 3.5.1.4). Catalysed by amidase: J415_17095, J415_23820, J415_27890.
  Acrylamide <=> Acrylonitrile. Acrylamide <=> Acrylonitrile + H2O (R05379, EC 4.2.1.84). Catalysed by nitrile hydratase subunit alpha: J415_17100; nitrile hydratase subunit beta: J415_17105.
  3'-Phosphoadenylyl sulfate <=> Adenylyl sulfate. 3'-Phosphoadenylyl sulfate + H2O <=> Adenylyl sulfate + Orthophosphate (R00508, EC 3.1.3.7). Catalysed by 3'(2'), 5'-bisphosphate nucleotidase: J415_00715.
  O-Succinyl-L-homoserine + Hydrogen sulfide <=> L-Homocysteine + Succinate (R01288, EC 2.5.1.48). Catalysed by cystathionine gamma-synthase: J415_02435.
  3-Oxoadipate <=> 3-Oxoadipyl-CoA. Succinyl-CoA + 3-Oxoadipate <=> Succinate + 3-Oxoadipyl-CoA (R02990, EC 2.8.3.6). Catalysed by 3-oxoadipate CoA-transferase, alpha subunit: J415_15825; 3-oxoadipate CoA-transferase, beta subunit: J415_15830.
  Nitrogen <=> Ammonia. 16 ATP + Nitrogen + 8 Reduced ferredoxin + 8 H+ + 16 H2O <=> 16 Orthophosphate + 16 ADP + 8 Oxidized ferredoxin + 2 Ammonia + Hydrogen (R05185, EC 1.18.6.1). Catalysed by nitrogenase molybdenum-iron protein alpha chain: J415_12675; nitrogenase iron protein NifH: J415_12680; nitrogenase molybdenum-iron protein beta chain: J415_12670.
  Thiosulfate <=> Sulfite. Thiosulfate + Cyanide ion <=> Sulfite + Thiocyanate (R01931, EC 2.8.1.1). Catalysed by thiosulfate/3-mercaptopyruvate sulfurtransferase: sseA (J415_10160); thiosulfate sulfurtransferase: glpE (J415_05055); thiosulfate sulfurtransferase: J415_19065.
  Thiosulfate <=> Tetrathionate. Tetrathionate + 2 e- <=> 2 Thiosulfate (R10150). Catalysed by tetrathionate reductase subunit A: J415_16835; tetrathionate reductase subunit B: J415_16845; tetrathionate reductase subunit C: J415_16840.
  Carbamoyl phosphate <=> Ammonia + CO2. ATP + Ammonia + HCO3- <=> ADP + Carbamoyl phosphate + H2O (R00150, EC 2.7.2.2). Catalysed by carbamate kinase: J415_14370.
  D-Glucose 1-phosphate <=> UDP-glucose. UTP + D-Glucose 1-phosphate <=> Diphosphate + UDP-glucose (R00289, EC 2.7.7.9). Catalysed by UTP--glucose-1-phosphate uridylyltransferase: J415_12360, J415_14605.
  UDP-glucose <=> UDP-glucuronate. UDP-glucose + H2O + 2 NAD+ <=> UDP-glucuronate + 2 NADH + 2 H+ (R00286, EC 1.1.1.22). Catalysed by UDPglucose 6-dehydrogenase: J415_12470.
  O-Phospho-L-serine <=> L-Serine. O-Phospho-L-serine + H2O <=> L-Serine + Orthophosphate (R00582, EC 3.1.3.3). Catalysed by phosphoserine phosphatase: serB (J415_27400).
